Cardiolipin Biosynthesis CL(10:0/17:0/21:0/23:0) (SMP0178461)

Organism: Homo sapiens
Category: Metabolic

Summary:
Cardiolipin (CL) is an important component of the inner mitochondrial membrane where it constitutes about 20% of the total lipid composition. It is essential for the optimal function of numerous enzymes that are involved in mitochondrial energy metabolism (Wikipedia). Cardiolipin biosynthesis occurs mainly in the mitochondria, but there also exists an alternative synthesis route for CDP-diacylglycerol that takes place in the endoplasmic reticulum. This second route may supplement this pathway. All membrane-localized enzymes are coloured dark green in the image. First, dihydroxyacetone phosphate (or glycerone phosphate) from glycolysis is used by the cytosolic enzyme glycerol-3-phosphate dehydrogenase [NAD(+)] to synthesize sn-glycerol 3-phosphate. Second, the mitochondrial outer membrane enzyme glycerol-3-phosphate acyltransferase esterifies an acyl-group to the sn-1 position of sn-glycerol 3-phosphate to form 1-acyl-sn-glycerol 3-phosphate (lysophosphatidic acid or LPA). Third, the enzyme 1-acyl-sn-glycerol-3-phosphate acyltransferase converts LPA into phosphatidic acid (PA or 1,2-diacyl-sn-glycerol 3-phosphate) by esterifying an acyl-group to the sn-2 position of the glycerol backbone. PA is then transferred to the inner mitochondrial membrane to continue cardiolipin synthesis. Fourth, magnesium-dependent phosphatidate cytidylyltransferase catalyzes the conversion of PA into CDP-diacylglycerol. Fifth, CDP-diacylglycerol--glycerol-3-phosphate 3-phosphatidyltransferase synthesizes phosphatidylglycerophosphate (PGP). Sixth, phosphatidylglycerophosphatase and protein-tyrosine phosphatase dephosphorylates PGP to form phosphatidylglycerol (PG). Last, cardiolipin synthase catalyzes the synthesis of cardiolipin by transferring a phosphatidyl group from a second CDP-diacylglycerol to PG. It requires a divalent metal cation cofactor.

References:
PMID 16678169, PMID 21173190, PMID 22409430, PMID 18238778, PMID 16460752, PMID 24549054, PMID 7772607, PMID 14702039, PMID 17974005